One subsystem of CLasA4_M13 (cristalzucsd/Liberibacter), a genome-scale metabolic model of an organism or community that the file does not name: 18 reactions and 6 genes.

reaction | equation | compartment | EC | gene rule | PMID
3-deoxy-D-arabino-heptulosonate 7-phosphate synthetase | H2O + D-Erythrose 4-phosphate + Phosphoenolpyruvate → Phosphate + 2-Dehydro-3-deoxy-D-arabino-heptonate 7-phosphate | cytosol | 2.5.1.54 | VBICanLib130745_0575 | -
3-dehydroquinate synthase | 2-Dehydro-3-deoxy-D-arabino-heptonate 7-phosphate → Phosphate + 3-Dehydroquinate | cytosol | 4.2.3.4 | - | -
3-dehydroquinate dehydratase, irreversible | 3-Dehydroquinate ⇌ H2O + 3-Dehydroshikimate | cytosol | 4.2.1.10 | - | -
Shikimate dehydrogenase | Nicotinamide adenine dinucleotide phosphate - reduced + H+ + 3-Dehydroshikimate ⇌ Nicotinamide adenine dinucleotide phosphate + Shikimate | cytosol | 1.1.1.25, 1.1.1.282 | - | -
Shikimate kinase | ATP + Shikimate → H+ + ADP + Shikimate 5-phosphate | cytosol | 2.7.1.71 | - | -
3-phosphoshikimate 1-carboxyvinyltransferase | Phosphoenolpyruvate + Shikimate 5-phosphate ⇌ Phosphate + 5-O-(1-Carboxyvinyl)-3-phosphoshikimate | cytosol | 2.5.1.19 | VBICanLib130745_0375 | -
Chorismate synthase | 5-O-(1-Carboxyvinyl)-3-phosphoshikimate → Phosphate + Chorismate | cytosol | 4.2.3.5 | - | -
Anthranilate synthase | L-Glutamine + Chorismate → H+ + L-Glutamate + Pyruvate + Anthranilate | cytosol | 4.1.3.27 | VBICanLib130745_0325 | -
Anthranilate phosphoribosyltransferase | 5-Phospho-alpha-D-ribose 1-diphosphate + Anthranilate → Diphosphate + N-(5-Phospho-D-ribosyl)anthranilate | cytosol | 2.4.2.18 | VBICanLib130745_0325 | -
Phosphoribosylanthranilate isomerase (irreversible) | N-(5-Phospho-D-ribosyl)anthranilate ⇌ 1-(2-Carboxyphenylamino)-1-deoxy-D-ribulose 5-phosphate | cytosol | 5.3.1.24 | VBICanLib130745_0020 | -
Indole-3-glycerol-phosphate synthase | H+ + 1-(2-Carboxyphenylamino)-1-deoxy-D-ribulose 5-phosphate → CO2 + H2O + C'-(3-Indolyl)-glycerol 3-phosphate | cytosol | 4.1.1.48 | VBICanLib130745_0020 | -
Tryptophan synthase (indoleglycerol phosphate) | C'-(3-Indolyl)-glycerol 3-phosphate ⇌ Glyceraldehyde 3-phosphate + Indole | cytosol | 4.1.2.8, 4.2.1.20 | - | -
Tryptophan synthase (indole) | L-Serine + Indole → H2O + L-Tryptophan | cytosol | 4.2.1.122, 4.2.1.20 | - | -
Phenylalanine transaminase | 2-Oxoglutarate + L-Phenylalanine ⇌ L-Glutamate + Phenylpyruvate | cytosol | 2.6.1.1, 2.6.1.5, 2.6.1.57 | - | -
Chorismate mutase | Chorismate → Prephenate | cytosol | 5.4.99.5 | - | -
Prephenate dehydrogenase | Nicotinamide adenine dinucleotide + Prephenate → 3-(4-Hydroxyphenyl)pyruvate + CO2 + Nicotinamide adenine dinucleotide - reduced | cytosol | 1.3.1.12 | VBICanLib130745_0375 | -
Prephenate dehydratase | H+ + Prephenate → CO2 + H2O + Phenylpyruvate | cytosol | 4.2.1.51, 4.2.1.91 | VBICanLib130745_0375 | -
Phenylalanyl-tRNA synthetase | ATP + L-Phenylalanine + TRNA(Phe) → AMP + Diphosphate + L-Phenylalanyl-tRNA(Phe) | cytosol | 6.1.1.20 | (VBICanLib130745_0214) and (VBICanLib130745_0215) | -

Subsystem: Phenylalanine Tyrosine Tryptophan Biosynthesis